Pathway: Degradation of flavonoids - Salmonella enterica subsp. enterica serovar Typhimurium LT2
KEGG pathway stm00946
Organism: Salmonella enterica subsp. enterica serovar Typhimurium LT2 (Prokaryotes > Bacteria > Enterobacteria > Salmonella)
The steps and any description are KEGG's general ones. This genome's genes are matched to them by orthology.
Class: Metabolism > Biosynthesis of other secondary metabolites

Flavonoids are polyphenolic compounds with the C6-C3-C6 skeleton structure. Natural flavonoids, including their O-glycoside and C-glycoside forms, are synthesized as plant secondary metabolites and thus ubiquitously found in foods of plant origin. Because of the potential health benefits of dietary flavonoids, there has been much interest in characterizing the involvement of gut microbiome and identifying key metabolites and their interactions. For example, equol metabolized from soy products is known to have estrogenic activity.

Reactions
* Daidzin => Daidzein. Daidzin + H2O <=> Daidzein + beta-D-Glucose (R13051, EC 3.2.1.21). Catalysed by beta-glucosidase: bglX (STM2166).
* Genistin => Genistein. Genistin + H2O <=> Genistein + beta-D-Glucose (R13052, EC 3.2.1.21). Catalysed by beta-glucosidase: bglX.
* Isoquercitrin => Quercetin. Isoquercitrin + H2O <=> Quercetin + beta-D-Glucose (R13065, EC 3.2.1.21). Catalysed by beta-glucosidase: bglX.
* Naringenin 7-O-beta-D-glucoside => Naringenin. Naringenin 7-O-beta-D-glucoside + H2O <=> Naringenin + beta-D-Glucose (R13081, EC 3.2.1.21). Catalysed by beta-glucosidase: bglX.

Compounds on the reference map, across all species
Oxaloacetate; Quercetin; Naringenin; 4-Hydroxyphenylacetate; Phloretin; Dihydrokaempferol; 3,4-Dihydroxyphenylacetate; Apigenin; Luteolin; Taxifolin; Phloretate; Phloroglucinol; Isoquercitrin; Rutin; Eriodictyol; Kaempferol; Genistein; Naringenin 7-O-beta-D-glucoside; Genistin; Naringin; Daidzein; Daidzin; 3,4-Dihydroxyphenylpropanoate; Puerarin; 4-Hydroxycinnamoylmethane; Equol; Dihydrogenistein; Alphitonin; Maesopsin; (R)-Dihydrodaidzein; (S)-Dihydrodaidzein; (3S,4R)-Tetrahydrodaidzein; O-Desmethylangolensin; 6'-Hydroxy-O-desmethylangolensin; 3-Hydroxyphloretin; 5,7,8-Trihydroxy-2-(4-hydroxyphenyl)-2,3-dihydro-4H-chromen-4-one; (2E,4E)-2,4-Dihydroxy-4-[6-(4-hydroxyphenyl)-2,4-dioxodihydro-2H-pyran-3(4H)-ylidene]but-2-enoate; 5-(4-Hydroxyphenyl)-3-oxovalero-delta-lactone; 5-Hydroxy-5-(4-hydroxyphenyl)-3-oxopentanoate; 4-Hydroxy-4-(4-hydroxyphenyl)-butan-2-one

Related pathways
* Citrate cycle (TCA cycle)
